S-methyl-5-thio-alpha-D-ribose 1-phosphate degradation I in Klebsiella variicola
Subsystem of Klebsiella_variicola_Metacyc (JunGeng/Microbiota-D3), a genome-scale metabolic model of Klebsiella variicola. It holds 7 reactions and 7 genes.

1. 5-methylthioribose-1-phosphate isomerase, EC 5.3.1.23
   S-methyl-5-thio-alpha-D-ribose 1-phosphate => 5-(methylsulfanyl)-ribulose 1-phosphate  (system)
   Genes: WP_023322216.1

2. 5-methylthioribulose-1-phosphate dehydratase, EC 4.2.1.109
   5-(methylsulfanyl)-ribulose 1-phosphate => 5-(methylsulfanyl)-2,3-dioxopentyl 1-phosphate + H2O  (system)
   Genes: WP_008805607.1

3. 2,3-diketo-5-methylthio-1-phosphopentane enolase;2,3-diketo-5-methylthiopentyl-1-phosphate enolase, EC 5.3.2.5
   5-(methylsulfanyl)-2,3-dioxopentyl 1-phosphate => 2-hydroxy-5-(methylsulfanyl)-3-oxopent-1-enyl 1-phosphate + H+  (system)
   Genes: WP_008805616.1

4. 2-hydroxy-3-keto-5-methylthio-phosphopentene phosphatase;2-hydroxy-3-keto-5-methylthiopentenyl-1- phosphate phosphatase, EC 3.1.3.87
   2-hydroxy-5-(methylsulfanyl)-3-oxopent-1-enyl 1-phosphate + H2O => 1,2-dihydroxy-5-(methylsulfanyl)pent-1-en-3-one + phosphate  (system)
   Genes: WP_008805616.1

5. acireductone dioxygenase [iron(II)-requiring];1,2-dihydroxy-5-(methylthio)pent-1-en-3-one:oxygen oxidoreductase (formate-forming), EC 1.13.11.54
   1,2-dihydroxy-5-(methylsulfanyl)pent-1-en-3-one + oxygen => 4-(methylsulfanyl)-2-oxobutanoate + formate + H+  (system)
   Genes: WP_008805615.1

6. 2-oxo-4-methylthiobutanoate-glutamine aminotransferase;2-oxo-4-methylthiobutanoate aminotransferase
   4-(methylsulfanyl)-2-oxobutanoate + L-glutamine <=> 2-oxoglutaramate + L-methionine  (system)
   Genes: WP_040968439.1

7. 2-oxoglutaramate amidase;2-oxoglutaramate omega-amidase;2-ketoglutaramate amidase, EC 3.5.1.111
   2-oxoglutaramate + H2O => 2-oxoglutarate + ammonium  (system)
   Genes: WP_016160335.1 or WP_022065703.1
   Evidence: PMID 21288482

Genes: WP_040968439.1, WP_023322216.1, WP_016160335.1, WP_022065703.1, WP_008805616.1, WP_008805615.1, WP_008805607.1